rm_C_griseus (natJimenez/eukaryo_methods): Fatty acid elongation
Organism: an organism or community that the file does not name
3 reactions and 14 genes.
The model file names no subsystems; reactions are grouped by the subsystem or pathway that their identifiers have in BiGG, VMH, KEGG or MetaCyc, so a group may be only a fragment of its pathway.

1. enoyl-CoA hydratase;Enoyl-CoA hydratase, mitochondrial;(3S)-3-hydroxyacyl-CoA hydro-lyase;2-enoyl-CoA hydratase (MNXR147747), EC 4.2.1.17
   TRANS-D2-ENOYL-COA + H2O → L-3-HYDROXYACYL-COA  (system)
   Genes: EGV95900.1 or EGW10076.1

2. (S)-3-hydroxyacyl-CoA:NAD+ oxidoreductase;3S-hydroxyacyl-CoA dehydrogenase;Hydroxyacyl-coenzyme A dehydrogenase, mitochondrial;3-hydroxyacyl-CoA dehydrogenase;3-hydroxyacyl-CoA dehydrogenase type-2 (MNXR145166), EC 1.1.1.35
   L-3-HYDROXYACYL-COA + NAD+ → 3-KETOACYL-COA + NADH + H+  (system)
   Genes: EGV91467.1 or EGV95900.1 or EGW02330.1 or EGW07349.1

3. palmitoyl-CoA hydrolase;Acyl-coenzyme A thioesterase 8;acyl-coenzyme A thioester hydrolase;Cytosolic acyl coenzyme A thioester hydrolase-like;palmitoyl-CoA thioesterase (MNXR190986), EC 3.1.2.2
   palmitoyl-CoA + H2O → coenzyme A + palmitate + H+  (system)
   Genes: EGV97691.1 or EGV98313.1 or EGW01631.1 or EGW01632.1 or EGW01634.1 or EGW01635.1 or EGW01636.1 or EGW01637.1 or EGW10852.1

Genes: EGV91467.1, EGV95900.1, EGW02330.1, EGW07349.1, EGW10076.1, EGV97691.1, EGV98313.1, EGW01631.1, EGW01632.1, EGW01634.1, EGW01635.1, EGW01636.1, EGW01637.1, EGW10852.1